KBase model GCF_000195855.1: Exchange and demand reactions
Organism: Mycobacterium leprae TN
51 reactions.

Boundary reactions, extracellular space, leaves the system: CO2; Gly-Gln; Gly-Tyr; Gly-Phe; Amylotriose; ala-L-asp-L; Gly-Cys; Gly-Leu; ala-L-glu-L; Nitrate; Hg2+; gly-glu-L; met-L-ala-L; Maltose; Nitrite; Ala-His; Gly-Met; Cys-Gly; Maltohexaose; H2S2O3; ala-L-Thr-L; L-Glutamine; Fe(III)dicitrate; Ala-Gln; Cd2+; gly-pro-L; L-alanylglycine; Ala-Leu; gly-asn-L; gly-asp-L; PPi; Pb; Citrate.
Boundary reactions, extracellular space, both ways: Co2+; Zn2+; Mg; Mn2+; Cl-; fe3; D-Glucose; NH3; Phosphate; Ca2+; K+; O2; H+; H2O; Cu2+; Sulfate.
Boundary reactions, cytosol, leaves the system: S-Adenosyl-4-methylthio-2-oxobutanoate; Biomass.